Urea cycle/amino group metabolism in an organism or community that the file does not name
Subsystem of Co-Culture Model (esig626/Metabolic_Networks), a genome-scale metabolic model of an organism or community that the file does not name. It holds 12 reactions.
The model file names no subsystems; reactions are grouped by the subsystem or pathway that their identifiers have in BiGG, VMH, KEGG or MetaCyc, so a group may be only a fragment of its pathway.

reaction | equation | compartment | EC | gene rule | PMID
CKc: ATP Creatine kinase (c) | ATP C10H12N5O13P3 + Creatine cytosol <-> ADP C10H12N5O10P2 + H+ + Phosphocreatine | cytoplasm | 2.7.3.2 | - | -
PCREATtmdiffir: Phosphocreatine transport to/from mitochondria via diffusion | Phosphocreatine [mitochondrion] <-> Phosphocreatine [cytoplasm] | several | - | - | -
CREATtmdiffir: Creatine transport to/from mitochondria via diffusion | Creatine cytosol [cytoplasm] <-> Creatine cytosol [mitochondrion] | several | - | - | -
CK: ATP Creatine kinase | ATP C10H12N5O13P3 + Creatine cytosol <-> ADP C10H12N5O10P2 + H+ + Phosphocreatine | mitochondrion | 2.7.3.2 | - | -
GLYAMDTRc: Glycine amidinotransferase (c) | L-Arginine + Glycine <-> Guanidinoacetate + Ornithine | cytoplasm | 2.1.4.1 | - | -
OCBTm: Ornithine carbamoyltransferase, irreversible | Carbamoyl phosphate + Ornithine <-> L-Citrulline + H+ + Phosphate | mitochondrion | 2.1.3.3 | - | -
ORNTArm: L-Ornithine:2-oxo-acid aminotransferase | 2-Oxoglutarate + Ornithine <-> L-Glutamate 5-semialdehyde + L-Glutamate | mitochondrion | 2.6.1.13 | - | -
G5SDym: Glutamate-5-semialdehyde dehydrogenase, mitochondria | L-Glutamate 5-phosphate + H+ + NADPH <-> L-Glutamate 5-semialdehyde + NADP+ + Phosphate | mitochondrion | 1.2.1.41 | - | -
GLU5Km: Glutamate 5-kinase (m) | ATP C10H12N5O13P3 + L-Glutamate <-> ADP C10H12N5O10P2 + L-Glutamate 5-phosphate | mitochondrion | 2.7.2.11 | - | -
SARDHm: Sarcosine dehydrogenase (m) | FAD + Sarcosine C3H7NO2 + 5,6,7,8-Tetrahydrofolate <-> FADH2 + Glycine + 5,10-Methylenetetrahydrofolate | mitochondrion | - | - | -
SPRMS: Spermine synthase | S-Adenosylmethioninamine + Spermidine <-> 5-Methylthioadenosine + H+ + Spermine C10H30N4 | cytoplasm | 2.5.1.16, 2.5.1.22 | - | -
UREAtm: Urea transport via diffusion | Urea CH4N2O [cytoplasm] <-> Urea CH4N2O [mitochondrion] | several | - | - | -